One subsystem of 1807756.0 (lanl/friendlyNets), a genome-scale metabolic model of Bacteroidales bacterium H8: 16 reactions and 7 genes.
The model file names no subsystems; reactions are grouped by the subsystem or pathway that their identifiers have in BiGG, VMH, KEGG or MetaCyc, so a group may be only a fragment of its pathway.

1. (R)-Mevalonate:NADP+ oxidoreductase (CoA acylating), EC 1.1.1.34
   2 NADPH + 2 H+ + HMG-CoA => Mevalonic acid + 2 NADP + CoA  (cytosol)
   Genes: MDA3822114.1

2. ATP:(R)-5-diphosphomevalonate carboxy-lyase (adding ATP; isopentenyl-diphosphate-forming), EC 4.1.1.33
   5-diphosphomevalonate + ATP => ADP + Phosphate + CO2 + Isopentenyldiphosphate  (cytosol)
   Genes: MDA3822112.1

3. trans,trans-Farnesyl-diphosphate:isopentenyl-diphosphate farnesyltranstransferase, EC 2.5.1.29
   Isopentenyldiphosphate + Farnesyldiphosphate => Geranylgeranyl diphosphate + PPi + H+  (cytosol)
   Genes: MDA3824179.1

4. Isopentenyl-diphosphate delta3-delta2-isomerase, EC 5.3.3.2
   Isopentenyldiphosphate => DMAPP  (cytosol)

5. Dimethylallyl-diphosphate:isopentenyl-diphosphate, EC 2.5.1.1
   Isopentenyldiphosphate + DMAPP => Geranyldiphosphate + PPi + H+  (cytosol)

6. Geranyl-diphosphate:isopentenyl-diphosphate geranyltrans-transferase, EC 2.5.1.10
   Isopentenyldiphosphate + Geranyldiphosphate => PPi + H+ + Farnesyldiphosphate  (cytosol)

7. (2E,6E)-farnesyl-diphosphate:isopentenyl-diphosphate farnesyltranstransferase (adding 4 isopentenyl units), EC 2.5.1.30
   4 Isopentenyldiphosphate + Farnesyldiphosphate => 4 PPi + 4 H+ + all-trans-Heptaprenyl diphosphate  (cytosol)

8. (2E,6E)-farnesyl-diphosphate:isopentenyl-diphosphate cistransferase (adding 8 isopentenyl units), EC 2.5.1.31
   7 Isopentenyldiphosphate + trans,trans,cis-Geranylgeranyl diphosphate => 7 PPi + 7 H+ + Bactoprenyl diphosphate  (cytosol)

9. 1-Deoxy-D-xylulose-5-phosphate isomeroreductase, EC 1.1.1.267
   NADPH + H+ + 1-deoxy-D-xylulose5-phosphate => NADP + 2-C-methyl-D-erythritol4-phosphate  (cytosol)

10. CTP: 2-C-Methyl-D-erythritol 4-phosphate cytidylyltransferase, EC 2.7.7.60
   2-C-methyl-D-erythritol4-phosphate + CTP => PPi + 4--cytidine5-diphospho-2-C-methyl-D-erythritol  (cytosol)
   Genes: MDA3821075.1

11. ATP:4-(Cytidine 5'-diphospho)-2-C-methyl-D-erythritol 2-phosphotransferase, EC 2.7.1.148
   4--cytidine5-diphospho-2-C-methyl-D-erythritol + ATP => ADP + H+ + 2-phospho-4--cytidine5-diphospho-2-C-methyl-D-erythritol  (cytosol)
   Genes: MDA3823134.1

12. 2-Phospho-4-(cytidine 5'-diphospho)-2-C-methyl-D-erythritol CMP-lyase (cyclizing), EC 4.6.1.12
   2-phospho-4--cytidine5-diphospho-2-C-methyl-D-erythritol <=> 2-C-methyl-D-erythritol2-4-cyclodiphosphate + CMP  (cytosol)
   Genes: MDA3823825.1

13. (E)-4-hydroxy-3-methylbut-2-en-1-yl-diphosphate:oxidized ferredoxinoxidoreductase (hydrating), EC 1.17.7.1
   2 H+ + 2-C-methyl-D-erythritol2-4-cyclodiphosphate + 2 Reducedferredoxin => H2O + 1-Hydroxy-2-methyl-2-butenyl 4-diphosphate + 2 Oxidizedferredoxin  (cytosol)

14. 1-hydroxy-2-methyl-2-(E)-butenyl 4-diphosphate reductase (dmpp), EC 1.17.1.2
   1-Hydroxy-2-methyl-2-butenyl 4-diphosphate + NADH + H+ => DMAPP + H2O + NAD  (cytosol)
   Genes: MDA3823721.1

15. isopentenyl-diphosphate:NAD(P)+ oxidoreductase, EC 1.17.1.2
   NADPH + H+ + 1-Hydroxy-2-methyl-2-butenyl 4-diphosphate => H2O + NADP + Isopentenyldiphosphate  (cytosol)
   Genes: MDA3823721.1

16. isopentenyl phosphate kinase, EC 2.7.4.-, 2.7.4.26
   ATP + H+ + Isopentenyl phosphate => ADP + Isopentenyldiphosphate  (cytosol)

Genes: MDA3824179.1, MDA3822114.1, MDA3823825.1, MDA3823134.1, MDA3823721.1, MDA3822112.1, MDA3821075.1

Subsystem: Terpenoid backbone biosynthesis